One subsystem of Path2Models BMID000000141225, a genome-scale metabolic model of Streptococcus pyogenes serotype M3 (strain SSI-1): 2 reactions and 3 genes.
The model assigns no subsystems; reactions are grouped by the KEGG pathway of their KEGG reaction, so a group may be only a fragment of its pathway. Arrows are two-way because the pipeline did not curate directions.

1. 1-hydroxymethylnaphthalene:NAD+ oxidoreductase, EC 1.1.1.1
   H(+) + NADH(2-) + 1-naphthaldehyde <=> (1-naphthyl)methanol + NAD(+)  (intracellular)
   Genes: SPs0037 or SPs0038 or SPs0972

2. (2-naphthyl)methanol:NAD+ oxidoreductase, EC 1.1.1.1, 1.1.1.90
   H(+) + NADH(2-) + 2-naphthaldehyde <=> (2-naphthyl)methanol + NAD(+)  (intracellular)
   Genes: SPs0037 or SPs0038 or SPs0972

Genes: SPs0037, SPs0038, SPs0972

Subsystem: Naphthalene degradation